Triacylglycerol Metabolism TG(15:1(9Z)/15:1(9Z)/16:0) (SMP0006881, PW007739)

Organism: Saccharomyces cerevisiae
Category: Metabolic

Description
A triglyceride (TG, triacylglycerol, TAG, or triacylglyceride) is an ester derived from glycerol and three fatty acids. The biosynthesis of triacylglycerol is localized to the endoplasmic reticulum membrane and starts with glycerol 3-phosphate reacting with acyl-CoA through a glycerol-3-phosphate O-acyltransferase resulting in the release of lysophosphatidic acid (LPA). This, in turn, reacts with an acyl-CoA through a lipase complex resulting in the release of CoA and phosphatidic acid. Phosphatidic acid reacts with water through a phosphatidic acid phosphohydrolase 1 resulting in the release of a phosphate and a diacylglycerol. This reaction can be reversed through a CTP-dependent diacylglycerol kinase. The diacylglycerol reacts in the endoplasmic reticulum with an acyl-CoA through a diacylglycerol O-acyltransferase resulting in the release of coenzyme A and a triacylglycerol. Triacylglycerol metabolism begins with a reaction with water through lipase resulting in the release of a fatty acid, hydrogen ion, and a diacylglycerol. Diacylglycerol then reacts with a lipase 3 resulting in the release of a fatty acid and a monoacylglycerol. Monoacylglycerol reacts with monoglyceride lipase resulting in the release of a fatty acid in glycerol.

Proteins
Lipase 3 (TGL3, P40308); Lipase 2 (TGL2, P54857); Lipase 5 (TGL5, Q12043); Lipase 4 (TGL4, P36165); Diacylglycerol O-acyltransferase 1 (DGA1, Q08650); Sterol esterase TGL1 (TGL1, P34163); Monoglyceride lipase (YJU3, P28321); Glycerol-3-phosphate O-acyltransferase 2 (GPT2, P36148); Glycerol-3-phosphate O-acyltransferase 1 (SCT1, P32784); acyl-CoA:lyso-phospholipid acyltransferase (ALE1, Q08548); Probable 1-acyl-sn-glycerol-3-phosphate acyltransferase (SLC1, P33333); Lysophosphatidic acid:oleoyl-CoA acyltransferase 1 (LOA1, Q06508); glycerol-3-phosphate O-acyltransferase / dihydroxyacetone phosphate acyltransferase (GPT2, P36148); CTP-dependent diacylglycerol kinase 1 (DGK1, Q12382); Phosphatidic acid phosphohydrolase 1 (PAH1, P32567)

Metabolites
CDP; Coenzyme A; Cytidine triphosphate; DG(15:1(9Z)/15:1(9Z)/0:0); Fatty Acid; Glycerol; Glycerol 3-phosphate; Hydrogen Ion; LPA(15:1(9Z)/0:0); MG(16:0/0:0/0:0); PA(15:1(9Z)/15:1(9Z)); Palmitic acid; Phosphate; TG(15:1(9Z)/15:1(9Z)/16:0); Water; long-chain fatty acyl-CoA

Reactions and transport
1. long-chain fatty acyl-CoA + Glycerol 3-phosphate => Coenzyme A + LPA(15:1(9Z)/0:0); catalysed by glycerol-3-phosphate O-acyltransferase / dihydroxyacetone phosphate acyltransferase (GPT2); EC 2.3.1.15,2.3.1.42
2. LPA(15:1(9Z)/0:0) + long-chain fatty acyl-CoA => Coenzyme A + PA(15:1(9Z)/15:1(9Z)); catalysed by oleoyl-CoA: lysophosphatidate acyltransferase (LOA1, ALE1, TGL4, SLC1, TGL5); EC 2.3.1.23,2.3.1.51
3. Water + PA(15:1(9Z)/15:1(9Z)) => DG(15:1(9Z)/15:1(9Z)/0:0) + Phosphate; catalysed by Phosphatidic acid phosphohydrolase 1 (PAH1); EC 3.1.3.4
4. DG(15:1(9Z)/15:1(9Z)/0:0) + long-chain fatty acyl-CoA => Coenzyme A + TG(15:1(9Z)/15:1(9Z)/16:0); catalysed by Diacylglycerol O-acyltransferase 1 (DGA1); EC 2.3.1.20,2.3.1.22
5. Water + TG(15:1(9Z)/15:1(9Z)/16:0) => DG(15:1(9Z)/15:1(9Z)/0:0) + Hydrogen Ion + Fatty Acid; catalysed by triacylglycerol lipase complex (TGL3, TGL4, TGL5, TGL1, TGL2); EC 3.1.1.13
6. Water + DG(15:1(9Z)/15:1(9Z)/0:0) => Palmitic acid + Hydrogen Ion + MG(16:0/0:0/0:0); catalysed by Lipase 3 (TGL3); EC 3.1.1.3
7. Water + MG(16:0/0:0/0:0) => Glycerol + Palmitic acid + Hydrogen Ion; catalysed by Monoglyceride lipase (YJU3); EC 3.1.1.23
8. DG(15:1(9Z)/15:1(9Z)/0:0) + MG(16:0/0:0/0:0) => TG(15:1(9Z)/15:1(9Z)/16:0)
9. DG(15:1(9Z)/15:1(9Z)/0:0) + Cytidine triphosphate => CDP + Hydrogen Ion + PA(15:1(9Z)/15:1(9Z)); catalysed by CTP-dependent diacylglycerol kinase 1 (DGK1); EC 2.7.1.174
10. long-chain fatty acyl-CoA + Glycerol 3-phosphate => Coenzyme A + LPA(15:1(9Z)/0:0); catalysed by Glycerol-3-phosphate O-acyltransferase (GPT2, SCT1); EC 2.3.1.15,2.3.1.42

References
PMID 10515935, PMID 16916618, PMID 16267052, PMID 22345606